One subsystem of Brevibacterium_linens_Metacyc (JunGeng/Microbiota-D3), a genome-scale metabolic model of Brevibacterium linens: 3 reactions and 3 genes.

1. acetyl-CoA C-acetyltransferase;acetoacetyl-CoA thiolase;acetyl-CoA acetyltransferase;acetoacetyl-CoA beta-ketothiolase, EC 2.3.1.9
   2 acetyl-CoA <=> acetoacetyl-CoA + CoA  (system)
   Genes: WP_062861562.1

2. butyryl-CoA dehydrogenase;butanoyl-CoA dehydrogenase, EC 1.3.8.1
   butanoyl-CoA + ETF-Oxidized + H+ <=> crotonyl-CoA + ETF-Reduced  (system)
   Genes: WP_039206273.1
   Evidence: PMID 13130521, 13319294, 13130522, 7601336

3. 3-keto-5-aminohexanoate cleavage enzyme;3-keto,5-aminohexanoate cleavage enzyme, EC 2.3.1.247
   acetyl-CoA + (S)-5-amino-3-oxohexanoate <=> acetoacetate + (S)-3-aminobutanoyl-CoA  (system)
   Genes: WP_062861591.1

Genes: WP_062861562.1, WP_039206273.1, WP_062861591.1

Subsystem: L-lysine fermentation to acetate and butanoate